Ubiquinone and other terpenoid-quinone biosynthesis in Escherichia coli FRIK523
Subsystem of AGORA2 Escherichia coli FRIK523, a genome-scale metabolic model of Escherichia coli FRIK523, version 2.01. It holds 28 reactions and 18 genes.

1. oxidoreductase, EC 1.14.13.-
   2-Octaprenyl-3-methyl-6-methoxy-1,4-benzoquinone + NADPH + O2 => H2O + NADP+ + 2-Octaprenyl-3-methyl-5-hydroxy-6-methoxy-1,4-benzoquinone  (cytosol)
   Genes: 1005482.3.963_16.peg

2. 3-demethylubiquinone-9 3-o-methyltransferase, EC 2.1.1.64
   S-Adenosyl-L-methionine + 2-Octaprenyl-3-methyl-5-hydroxy-6-methoxy-1,4-benzoquinone <=> S-Adenosyl-L-homocysteine + Ubiquinone-8  (cytosol)
   Genes: 1005482.3.3140_11.peg or 1005482.3.3140_11.peg

3. S-adenosylmethione,2-demthylmenaquinone methyltransferase (menaquinone 7)
   S-Adenosyl-L-homocysteine + Menaquinol 7 + NADP+ => 2-Demethylmenaquinone 7 + S-Adenosyl-L-methionine + NADPH  (cytosol)

4. 1,4-dihydroxy-2-naphthoate polyprenyltransferase, EC 2.5.1.74
   2-Demethylmenaquinone 7 + CO2 + NADH + Diphosphate => 1,4-Dihydroxy-2-naphthoate + all-trans-Heptaprenyl diphosphate + NAD+  (cytosol)

5. 1,4-dihydroxy-2-naphthoate octaprenyltransferase (EC 2.5.1.74)
   1,4-Dihydroxy-2-naphthoate + Phytyl diphosphate <=> CO2 + Demethylphylloquinone + H+ + Diphosphate  (cytosol)
   Genes: WP_001308187.1

6. 1,4-dihydroxy-2-naphthoate octaprenyltransferase
   1,4-Dihydroxy-2-naphthoate + all-trans-Octaprenyl diphosphate => 2-Demethylmenaquinone 8 + CO2 + H+ + Diphosphate  (cytosol)
   Genes: 1005482.3.5095.peg

7. S-adenosylmethione:2-demthylmenaquinone methyltransferase (menaquinone 8)
   2-Demethylmenaquinone 8 + S-Adenosyl-L-methionine <=> S-Adenosyl-L-homocysteine + H+ + Menaquinone 8  (cytosol)
   Genes: 1005482.3.4919.peg

8. 1,4-dihydroxy-2-naphthoate octaprenyltransferase, EC 2.5.1.74
   1,4-Dihydroxy-2-naphthoate + H+ + all-trans-Octaprenyl diphosphate => 2-Demethylmenaquinol 8 + CO2 + Diphosphate  (cytosol)
   Genes: WP_001308187.1

9. S-adenosylmethione:2-demthylmenaquinole methyltransferase (menaquinone 8), EC 2.1.1.163
   2-Demethylmenaquinol 8 + S-Adenosyl-L-methionine => S-Adenosyl-L-homocysteine + H+ + Menaquinol 8  (cytosol)

10. 3-Dimethylubiquinonol 3-methyltransferase, EC 2.1.1.64
   2-Octaprenyl-3-methyl-5-hydroxy-6-methoxy-1,4-benzoquinol + S-Adenosyl-L-methionine => S-Adenosyl-L-homocysteine + H+ + Ubiquinol-8  (cytosol)

11. 2-octaprenyl-6-hydroxyphenol methylase, EC 2.1.1.222, 2.1.1.64
   2-Octaprenyl-6-hydroxyphenol + S-Adenosyl-L-methionine => 2-Octaprenyl-6-methoxyphenol + S-Adenosyl-L-homocysteine + H+  (cytosol)
   Genes: 1005482.3.3140_11.peg or 1005482.3.3140_11.peg

12. 2-octaprenyl-6-methoxyphenol hydroxylase, EC 1.14.13.-
   2-Octaprenyl-6-methoxyphenol + O2 => 2-Octaprenyl-6-methoxy-1,4-benzoquinone + H2O  (cytosol)
   Genes: 1005482.3.3891.peg

13. 2-octaprenyl-6-methoxyphenol hydroxylase (anaerobic), EC 1.14.13.-
   2-Octaprenyl-6-methoxyphenol + 2 ATP + 3 H2O + NAD+ => 2-Octaprenyl-6-methoxy-1,4-benzoquinol + 2 ADP + 3 H+ + NADH + 2 phosphate  (cytosol)

14. 2-Octaprenyl-6-methoxy-benzoquinol methylase, EC 2.1.1.201
   2-Octaprenyl-6-methoxy-1,4-benzoquinol + S-Adenosyl-L-methionine => 2-Octaprenyl-3-methyl-6-methoxy- 1,4-benzoquinol + S-Adenosyl-L-homocysteine + H+  (cytosol)

15. 2-Octaprenyl-3-methyl-6-methoxy-1,4-benzoquinol hydroxylase (anaerobic), EC 1.14.13.-
   2-Octaprenyl-3-methyl-6-methoxy- 1,4-benzoquinol + 2 ATP + 3 H2O + NAD+ => 2-Octaprenyl-3-methyl-5-hydroxy-6-methoxy-1,4-benzoquinol + 2 ADP + 3 H+ + NADH + 2 phosphate  (cytosol)

16. Chorismate pyruvate lyase, EC 4.1.3.40
   chorismate => 4-hydroxybenzoate + Pyruvate  (cytosol)
   Genes: 1005482.3.5140_1.peg

17. Hydroxybenzoate octaprenyltransferase, EC 2.5.1.39
   4-hydroxybenzoate + all-trans-Octaprenyl diphosphate => 3-Octaprenyl-4-hydroxybenzoate + Diphosphate  (cytosol)
   Genes: 1005482.3.5141_4.peg

18. Octaprenyl-hydroxybenzoate decarboxylase, EC 4.1.1.-
   3-Octaprenyl-4-hydroxybenzoate + H+ => 2-Octaprenylphenol + CO2  (cytosol)
   Genes: 1005482.3.4927_6.peg

19. 2-Octaprenylphenol hydroxylase (anaerobic)
   2-Octaprenylphenol + 2 ATP + 3 H2O + NAD+ => 2-Octaprenyl-6-hydroxyphenol + 2 ADP + 3 H+ + NADH + 2 phosphate  (cytosol)

20. 2 succinyl 6 hydroxy 2 4 cyclohexadiene 1 carboxylate synthase, EC 4.2.99.20, 2.2.1.9
   2-Oxoglutarate + H+ + Isochorismate <=> 2-Succinyl-6-hydroxy-2,4-cyclohexadiene-1-carboxylate + CO2 + Pyruvate  (cytosol)

21. O-succinylbenzoate-CoA synthase, EC 4.2.1.-
   2-Succinyl-6-hydroxy-2,4-cyclohexadiene-1-carboxylate => H2O + o-Succinylbenzoate  (cytosol)
   Genes: 1005482.3.3174.peg

22. o-succinylbenzoate-CoA ligase, EC 6.2.1.26
   ATP + CoA + o-Succinylbenzoate => AMP + Diphosphate + O-Succinylbenzoyl-CoA  (cytosol)
   Genes: 1005482.3.3173.peg

23. 1,4-dihydroxy-2-naphthoyl-CoA synthase
   H+ + O-Succinylbenzoyl-CoA => 1,4-Dihydroxy-2-naphthoyl-CoA + H2O  (cytosol)
   Genes: BC86_RS17335

24. 1,4-dihydroxy-2-naphthoyl-CoA hydrolase
   1,4-Dihydroxy-2-naphthoyl-CoA + H2O => CoA + 1,4-Dihydroxy-2-naphthoate + H+  (cytosol)
   Genes: 1005482.3.2453.peg

25. naphthoate synthase, EC 4.1.3.36
   O-Succinylbenzoyl-CoA => CoA + 1,4-Dihydroxy-2-naphthoate  (cytosol)
   Genes: 1005482.3.3175.peg

26. isochorismate synthase, EC 5.4.99.6
   chorismate <=> Isochorismate  (cytosol)
   Genes: 1005482.3.886.peg or 1005482.3.3178.peg

27. 2-succinyl-5-enolpyruvyl-6-hydroxy-3-cyclohexene-1-carboxylic-acid synthase, EC 2.2.1.9
   2-Oxoglutarate + H+ + Isochorismate => 2-Succinyl-5-enolpyruvyl-6-hydroxy-3-cyclohexene-1-carboxylate + CO2  (cytosol)
   Genes: 1005482.3.3177.peg

28. 2-succinyl-6-hydroxy-2,4-cyclohexadiene-1-carboxylate synthase, EC 4.2.99.20
   2-Succinyl-5-enolpyruvyl-6-hydroxy-3-cyclohexene-1-carboxylate => 2-Succinyl-6-hydroxy-2,4-cyclohexadiene-1-carboxylate + Pyruvate  (cytosol)
   Genes: 1005482.3.3176.peg